One subsystem of AGORA2 Vibrio mimicus MB 451, a genome-scale metabolic model of Vibrio mimicus MB 451, version 2.01: 182 reactions and 25 genes (part 1 of 2).

reaction | equation | compartment | EC | gene rule | PMID
14-methyl-hexa-decanoyl-ACP[acyl-carrier-protein] transferase | 14-methyl-hexa-decanoyl-ACP + CoA <-> acyl carrier protein + fa12coa,Anteiso-C17:0 CoA Anteisoheptadecanoyl-CoA | cytosol | 2.3.1.180 | g.2920.peg.3366 | -
2-methylbutanoyl-CoA[acyl-carrier-protein] transferase | 2-methylbutanoyl-CoA(4-) + acyl carrier protein <-> 2-methylbutanoyl-ACP,2-methylbutyryl-ACP + CoA | cytosol | 2.3.1.180 | g.2920.peg.3366 | -
12-methyl-tetra-decanoyl-ACP[acyl-carrier-protein] transferase | 12-methyl-tetra-decanoyl-ACP + CoA <-> acyl carrier protein + fa4coa,Anteiso-C15:0 CoA Anteisopentadecanoyl-CoA | cytosol | 2.3.1.180 | g.2920.peg.3366 | -
2-methylpropionyl-CoA[acyl-carrier-protein] transferase | acyl carrier protein + isobutyryl-CoA(4-) <-> 2-methylpropionyl-ACP,isobutyryl-ACP + CoA | cytosol | 2.3.1.180 | g.2920.peg.3366 | -
14-methyl-pentadecanoyl-ACP[acyl-carrier-protein] transferase | 14-methyl-pentadecanoyl-ACP + CoA <-> acyl carrier protein + fa6coa,Iso-C16:0 CoA Isohexadecanoyl-CoA | cytosol | 2.3.1.180 | g.2920.peg.3366 | -
15-methyl-hexa-decanoyl-ACP[acyl-carrier-protein] transferase | 15-methyl-hexa-decanoyl-ACP + CoA <-> acyl carrier protein + fa11coa, Iso-C17:0 CoA Isoheptadecanoyl-CoA | cytosol | 2.3.1.180 | g.2920.peg.3366 | -
13-methyl-tetra-decanoyl-ACP[acyl-carrier-protein] transferase | 13-methyl-tetra-decanoyl-ACP + CoA <-> acyl carrier protein + fa3coa,Iso-C15:0 CoA Isopentadecanoyl-CoA | cytosol | 2.3.1.180 | g.2920.peg.3366 | -
12-methyl-tridecanoyl-ACP[acyl-carrier-protein] transferase | 12-methyl-tridecanoyl-ACP + CoA <-> acyl carrier protein + fa1coa,Iso-C14:0 CoA Isotetradecanoyl-CoA | cytosol | 2.3.1.180 | g.2920.peg.3366 | -
3-methylbutanoyl-CoA[acyl-carrier-protein] transferase | acyl carrier protein + Isovaleryl-CoA <-> 3-methylbutanoyl-ACP,isovaleryl-ACP + CoA | cytosol | 2.3.1.180 | g.2920.peg.3366 | -
hexadecanoyl-ACP[acyl-carrier-protein] transferase | CoA + Palmitoyl-ACP (n-C16:0ACP) <-> acyl carrier protein + Palmitoyl-CoA (n-C16:0CoA) | cytosol | 2.3.1.180 | g.2920.peg.3366 | -
stearyl-ACP[acyl-carrier-protein] transferase | CoA + Octadecanoyl-ACP (n-C18:0ACP) <-> acyl carrier protein + Stearoyl-CoA (n-C18:0CoA) | cytosol | 2.3.1.180 | g.2920.peg.3366 | -
tetradecanoyl-ACP[acyl-carrier-protein] transferase | CoA + Myristoyl-ACP (n-C14:0ACP) <-> acyl carrier protein + Tetradecanoyl-CoA (n-C14:0CoA) | cytosol | 2.3.1.180 | g.2920.peg.3366 | -
myristoyl-1-acylglycerol-3-phosphate O-acyltransferase | 1-tetradecanoyl-sn-glycerol 3-phosphate + Tetradecanoyl-CoA (n-C14:0CoA) -> CoA + 1,2-ditetradecanoyl-sn-glycerol 3-phosphate | cytosol | 2.3.1.51 | g.2920.peg.3516 or g.2920.peg.1102 or g.2920.peg.3594 | -
CDP-diacylglycerol synthetase (n-C14:0) | CTP + H+ + 1,2-ditetradecanoyl-sn-glycerol 3-phosphate -> CDP-1,2-ditetradecanoylglycerol + Diphosphate | cytosol | 2.7.7.41 | g.2920.peg.3280 or g.2920.peg.3000 | -
Phosphatidylglycerol synthase (n-C14:0) | CDP-1,2-ditetradecanoylglycerol + Glycerol 3-phosphate -> CMP + H+ + Phosphatidylglycerophosphate (ditetradecanoyl, n-C14:0) | cytosol | 2.7.8.5 | g.2920.peg.972 or g.2920.peg.3343 | -
phosphatidylglycerol phosphate phosphatase (n-C14:0) | H2O + Phosphatidylglycerophosphate (ditetradecanoyl, n-C14:0) -> Phosphatidylglycerol (ditetradecanoyl, n-C14:0) + phosphate | cytosol | 3.1.3.27 | g.2920.peg.3868 | -
myristoyl-cardiolipin synthase | 2 Phosphatidylglycerol (ditetradecanoyl, n-C14:0) <-> cardiolipin (tetratetradecanoyl, n-C14:0) + Glycerol | cytosol | 2.7.8.- | g.2920.peg.474 | -
palmitoyl-cardiolipin synthase | 2 Phosphatidylglycerol (dihexadecanoyl, n-C16:0) <-> cardiolipin (tetrahexadecanoyl, n-C16:0) + Glycerol | cytosol | 2.7.8.- | g.2920.peg.474 | -
stearoyl-cardiolipin synthase | 2 Phosphatidylglycerol (dioctadecanoyl, n-C18:0) <-> cardiolipin (tetraoctadecanoyl, n-C18:0) + Glycerol | cytosol | 2.7.8.- | g.2920.peg.474 | -
anteisopentadecanoyl-cardiolipin synthase | 2 Phosphatidylglycerol (12-methyl-tetradecanoyl, anteiso-C15) <-> cardiolipin (12-methyl-tetradecanoyl, anteiso-C15) + Glycerol | cytosol | 2.7.8.- | g.2920.peg.474 | -
anteisoheptadecanoyl-cardiolipin synthase | 2 Phosphatidylglycerol (14-methyl-hexadecanoyl, anteiso-C17) <-> cardiolipin (14-methyl-hexadecanoyl, anteiso-C17) + Glycerol | cytosol | 2.7.8.- | g.2920.peg.474 | -
isotetradecanoyl-cardiolipin synthase | 2 Phosphatidylglycerol (12-methyltridecanoyl, iso-C14) <-> cardiolipin (12-methyl-tridecanoyl, iso-C14) + Glycerol | cytosol | 2.7.8.- | g.2920.peg.474 | -
isopentadecanoyl-cardiolipin synthase | 2 Phosphatidylglycerol (13-methyltetradecanoyl, iso-C15) <-> cardiolipin (13-methyl-tetradecanoyl, iso-C15) + Glycerol | cytosol | 2.7.8.- | g.2920.peg.474 | -
isohexadecanoyl-cardiolipin synthase | 2 Phosphatidylglycerol (14-methylpentadecanoyl, iso-C16) <-> cardiolipin (14-methyl-pentadecanoyl, iso-C16) + Glycerol | cytosol | 2.7.8.- | g.2920.peg.474 | -
isoheptadecanoyl-cardiolipin synthase | 2 Phosphatidylglycerol (15-methyl-hexadecanoyl, iso-C17) <-> cardiolipin (15-methyl-hexadecanoyl, iso-C17) + Glycerol | cytosol | 2.7.8.- | g.2920.peg.474 | -
Glycerol Kinase | ATP + Glycerol -> ADP + Glycerol 3-phosphate + H+ | cytosol | 2.7.1.30 | g.2920.peg.3293 | -
glycerol-3-phosphate acyltransferase (C12:0) | Dodecanoyl-ACP (n-C12:0ACP) + Glycerol 3-phosphate -> 1-acyl-sn-glycerol 3-phosphate(2-) + acyl carrier protein | cytosol | 2.3.1.15 | g.2920.peg.1036 or (g.2920.peg.3503 and g.2920.peg.1071) | -
1-tetradecanoyl-sn-glycerol 3-phosphate O-acyltransferase (n-C12:0) | 1-acyl-sn-glycerol 3-phosphate(2-) + Dodecanoyl-ACP (n-C12:0ACP) -> acyl carrier protein + 1,2-didodecanoyl-sn-glycerol 3-phosphate | cytosol | 2.3.1.51 | g.2920.peg.3516 or g.2920.peg.1102 or g.2920.peg.3594 | -
CDP-diacylglycerol synthetase (n-C12:0) | CTP + H+ + 1,2-didodecanoyl-sn-glycerol 3-phosphate -> CDP-1,2-didodecanoylglycerol + Diphosphate | cytosol | 2.7.7.41 | g.2920.peg.3000 or g.2920.peg.3280 | -
Phosphatidylglycerol synthase (n-C12:0) | CDP-1,2-didodecanoylglycerol + Glycerol 3-phosphate -> CMP + H+ + Phosphatidylglycerophosphate (didodecanoyl, n-C12:0) | cytosol | 2.7.8.5 | g.2920.peg.3343 or g.2920.peg.972 | -
phosphatidylglycerol phosphate phosphatase (n-C14:0) | H2O + Phosphatidylglycerophosphate (didodecanoyl, n-C12:0) -> Phosphatidylglycerol (didodecanoyl, n-C12:0) + phosphate | cytosol | 3.1.3.27 | g.2920.peg.3868 | -
Phosphatidylserine syntase (n-C12:0) | CDP-1,2-didodecanoylglycerol + L-serine -> CMP + H+ + phosphatidylserine (didodecanoyl, n-C12:0) | cytosol | 2.7.8.8 | g.2920.peg.1848 | -
Phosphatidylserine decarboxylase (n-C12:0) | H+ + phosphatidylserine (didodecanoyl, n-C12:0) -> CO2 + phosphatidylethanolamine (didodecanoyl, n-C12:0) | cytosol | 4.1.1.65 | g.2920.peg.1828 | -
Lysophospholipase L1 (2-acylglycerophosphotidate, n-C12:0) | 1-acyl-sn-glycerol 3-phosphate(2-) + H2O -> laurate + Glycerol 3-phosphate + H+ | cytosol | 3.1.1.5 | g.2920.peg.1930 | -
glycerol-3-phosphate acyltransferase (C14:0) | Glycerol 3-phosphate + Myristoyl-ACP (n-C14:0ACP) -> 1-tetradecanoyl-sn-glycerol 3-phosphate + acyl carrier protein | cytosol | 2.3.1.15 | g.2920.peg.1036 or (g.2920.peg.1071 and g.2920.peg.3503) | -
1-tetradecanoyl-sn-glycerol 3-phosphate O-acyltransferase (n-C14:0) | 1-tetradecanoyl-sn-glycerol 3-phosphate + Myristoyl-ACP (n-C14:0ACP) -> acyl carrier protein + 1,2-ditetradecanoyl-sn-glycerol 3-phosphate | cytosol | 2.3.1.51 | g.2920.peg.1102 or g.2920.peg.3594 or g.2920.peg.3516 | -
Lysophospholipase L1 (2-acylglycerophosphotidate, n-C14:0) | 1-tetradecanoyl-sn-glycerol 3-phosphate + H2O -> Glycerol 3-phosphate + H+ + tetradecanoate (n-C14:0) | cytosol | 3.1.1.5 | g.2920.peg.1930 | -
glycerol-3-phosphate acyltransferase (C14:1) | Glycerol 3-phosphate + cis-tetradec-7-enoyl-[acyl-carrier protein] (n-C14:1) -> 1-tetradec-7-enoyl-sn-glycerol 3-phosphate + acyl carrier protein | cytosol | 2.3.1.15 | g.2920.peg.1036 or (g.2920.peg.1071 and g.2920.peg.3503) | -
1-tetradec-7-enoyl-sn-glycerol 3-phosphate O-acyltransferase (n-C14:1) | 1-tetradec-7-enoyl-sn-glycerol 3-phosphate + cis-tetradec-7-enoyl-[acyl-carrier protein] (n-C14:1) -> acyl carrier protein + 1,2-ditetradec-7-enoyl-sn-glycerol 3-phosphate | cytosol | 2.3.1.51 | g.2920.peg.3516 or g.2920.peg.3594 or g.2920.peg.1102 | -
CDP-diacylglycerol synthetase (n-C14:1) | CTP + H+ + 1,2-ditetradec-7-enoyl-sn-glycerol 3-phosphate -> CDP-1,2-ditetradec-7-enoylglycerol + Diphosphate | cytosol | 2.7.7.41 | g.2920.peg.3000 or g.2920.peg.3280 | -
Phosphatidylglycerol synthase (n-C14:1) | CDP-1,2-ditetradec-7-enoylglycerol + Glycerol 3-phosphate -> CMP + H+ + Phosphatidylglycerophosphate (ditetradec-7-enoyl, n-C14:1) | cytosol | 2.7.8.5 | g.2920.peg.972 or g.2920.peg.3343 | -
phosphatidylglycerol phosphate phosphatase (n-C14:1) | H2O + Phosphatidylglycerophosphate (ditetradec-7-enoyl, n-C14:1) -> Phosphatidylglycerol (ditetradec-7-enoyl, n-C14:1) + phosphate | cytosol | 3.1.3.27 | g.2920.peg.3868 | -
Phosphatidylserine syntase (n-C14:1) | CDP-1,2-ditetradec-7-enoylglycerol + L-serine -> CMP + H+ + phosphatidylserine (ditetradec-7-enoyl, n-C14:1) | cytosol | 2.7.8.8 | g.2920.peg.1848 | -
Phosphatidylserine decarboxylase (n-C14:1) | H+ + phosphatidylserine (ditetradec-7-enoyl, n-C14:1) -> CO2 + phosphatidylethanolamine (ditetradec-7-enoyl, n-C14:1) | cytosol | 4.1.1.65 | g.2920.peg.1828 | -
Lysophospholipase L1 (2-acylglycerophosphotidate, n-C14:1) | 1-tetradec-7-enoyl-sn-glycerol 3-phosphate + H2O -> Glycerol 3-phosphate + H+ + tetradecenoate (n-C14:1) | cytosol | 3.1.1.5 | g.2920.peg.1930 | -
glycerol-3-phosphate acyltransferase (C16:0) | Glycerol 3-phosphate + Palmitoyl-ACP (n-C16:0ACP) -> 1-hexadecanoyl-sn-glycerol 3-phosphate + acyl carrier protein | cytosol | 2.3.1.15 | g.2920.peg.1036 or (g.2920.peg.3503 and g.2920.peg.1071) | -
palmitoyl-1-acylglycerol-3-phosphate O-acyltransferase | 1-hexadecanoyl-sn-glycerol 3-phosphate + Palmitoyl-CoA (n-C16:0CoA) -> CoA + 1,2-dihexadecanoyl-sn-glycerol 3-phosphate | cytosol | 2.3.1.51 | g.2920.peg.3594 or g.2920.peg.1102 or g.2920.peg.3516 | -
CDP-diacylglycerol synthetase (n-C16:0) | CTP + H+ + 1,2-dihexadecanoyl-sn-glycerol 3-phosphate -> CDP-1,2-dihexadecanoylglycerol + Diphosphate | cytosol | 2.7.7.41 | g.2920.peg.3000 or g.2920.peg.3280 | -
Phosphatidylglycerol synthase (n-C16:0) | CDP-1,2-dihexadecanoylglycerol + Glycerol 3-phosphate -> CMP + H+ + Phosphatidylglycerophosphate (dihexadecanoyl, n-C16:0) | cytosol | 2.7.8.5 | g.2920.peg.3343 or g.2920.peg.972 | -
phosphatidylglycerol phosphate phosphatase (n-C16:0) | H2O + Phosphatidylglycerophosphate (dihexadecanoyl, n-C16:0) -> Phosphatidylglycerol (dihexadecanoyl, n-C16:0) + phosphate | cytosol | 3.1.3.27 | g.2920.peg.3868 | -
Phosphatidylserine syntase (n-C16:0) | CDP-1,2-dihexadecanoylglycerol + L-serine -> CMP + H+ + phosphatidylserine (dihexadecanoyl, n-C16:0) | cytosol | 2.7.8.8 | g.2920.peg.1848 | -
Phosphatidylserine decarboxylase (n-C16:0) | H+ + phosphatidylserine (dihexadecanoyl, n-C16:0) -> CO2 + phosphatidylethanolamine (dihexadecanoyl, n-C16:0) | cytosol | 4.1.1.65 | g.2920.peg.1828 | -
1-hexadecanoyl-sn-glycerol 3-phosphate O-acyltransferase (n-C16:0) | 1-hexadecanoyl-sn-glycerol 3-phosphate + Palmitoyl-ACP (n-C16:0ACP) -> acyl carrier protein + 1,2-dihexadecanoyl-sn-glycerol 3-phosphate | cytosol | 2.3.1.51 | g.2920.peg.3516 or g.2920.peg.3594 or g.2920.peg.1102 | -
Lysophospholipase L1 (2-acylglycerophosphotidate, n-C16:0) | 1-hexadecanoyl-sn-glycerol 3-phosphate + H2O -> Glycerol 3-phosphate + H+ + Hexadecanoate (n-C16:0) | cytosol | 3.1.1.5 | g.2920.peg.1930 | -
glycerol-3-phosphate acyltransferase (C16:1) | Glycerol 3-phosphate + cis-hexadec-9-enoyl-[acyl-carrier protein] (n-C16:1) -> 1-hexadec-9-enoyl-sn-glycerol 3-phosphate + acyl carrier protein | cytosol | 2.3.1.15 | g.2920.peg.1036 or (g.2920.peg.3503 and g.2920.peg.1071) | -
1-hexadec-7-enoyl-sn-glycerol 3-phosphate O-acyltransferase (n-C16:1) | 1-hexadec-9-enoyl-sn-glycerol 3-phosphate + cis-hexadec-9-enoyl-[acyl-carrier protein] (n-C16:1) -> acyl carrier protein + 1,2-dihexadec-9-enoyl-sn-glycerol 3-phosphate | cytosol | 2.3.1.51 | g.2920.peg.1102 or g.2920.peg.3594 or g.2920.peg.3516 | -
CDP-diacylglycerol synthetase (n-C16:1) | CTP + H+ + 1,2-dihexadec-9-enoyl-sn-glycerol 3-phosphate -> CDP-1,2-dihexadec-9-enoylglycerol + Diphosphate | cytosol | 2.7.7.41 | g.2920.peg.3000 or g.2920.peg.3280 | -
Phosphatidylglycerol synthase (n-C16:1) | CDP-1,2-dihexadec-9-enoylglycerol + Glycerol 3-phosphate -> CMP + H+ + Phosphatidylglycerophosphate (dihexadec-9-enoyl, n-C16:1) | cytosol | 2.7.8.5 | g.2920.peg.3343 or g.2920.peg.972 | -
phosphatidylglycerol phosphate phosphatase (n-C16:1) | H2O + Phosphatidylglycerophosphate (dihexadec-9-enoyl, n-C16:1) -> Phosphatidylglycerol (dihexadec-9-enoyl, n-C16:1) + phosphate | cytosol | 3.1.3.27 | g.2920.peg.3868 | -
Phosphatidylserine syntase (n-C16:1) | CDP-1,2-dihexadec-9-enoylglycerol + L-serine -> CMP + H+ + phosphatidylserine (dihexadec-9-enoyl, n-C16:1) | cytosol | 2.7.8.8 | g.2920.peg.1848 | -
Phosphatidylserine decarboxylase (n-C16:1) | H+ + phosphatidylserine (dihexadec-9-enoyl, n-C16:1) -> CO2 + phosphatidylethanolamine (dihexadec-9enoyl, n-C16:1) | cytosol | 4.1.1.65 | g.2920.peg.1828 | -
Lysophospholipase L1 (2-acylglycerophosphotidate, n-C16:1) | 1-hexadec-9-enoyl-sn-glycerol 3-phosphate + H2O -> Glycerol 3-phosphate + H+ + Hexadecenoate (n-C16:1) | cytosol | 3.1.1.5 | g.2920.peg.1930 | -
glycerol-3-phosphate acyltransferase (C18:0) | Glycerol 3-phosphate + Octadecanoyl-ACP (n-C18:0ACP) -> 1-octadecanoyl-sn-glycerol 3-phosphate + acyl carrier protein | cytosol | 2.3.1.15 | g.2920.peg.1036 or (g.2920.peg.1071 and g.2920.peg.3503) | -
stearoyl-1-acylglycerol-3-phosphate O-acyltransferase | 1-octadecanoyl-sn-glycerol 3-phosphate + Stearoyl-CoA (n-C18:0CoA) -> CoA + 1,2-dioctadecanoyl-sn-glycerol 3-phosphate | cytosol | 2.3.1.51 | g.2920.peg.1102 or g.2920.peg.3594 or g.2920.peg.3516 | -
CDP-diacylglycerol synthetase (n-C18:0) | CTP + H+ + 1,2-dioctadecanoyl-sn-glycerol 3-phosphate -> CDP-1,2-dioctadecanoylglycerol + Diphosphate | cytosol | 2.7.7.41 | g.2920.peg.3280 or g.2920.peg.3000 | -
Phosphatidylglycerol synthase (n-C18:0) | CDP-1,2-dioctadecanoylglycerol + Glycerol 3-phosphate -> CMP + H+ + Phosphatidylglycerophosphate (dioctadecanoyl, n-C18:0) | cytosol | 2.7.8.5 | g.2920.peg.972 or g.2920.peg.3343 | -
phosphatidylglycerol phosphate phosphatase (n-C18:0) | H2O + Phosphatidylglycerophosphate (dioctadecanoyl, n-C18:0) -> Phosphatidylglycerol (dioctadecanoyl, n-C18:0) + phosphate | cytosol | 3.1.3.27 | g.2920.peg.3868 | -
Phosphatidylserine syntase (n-C18:0) | CDP-1,2-dioctadecanoylglycerol + L-serine -> CMP + H+ + phosphatidylserine (dioctadecanoyl, n-C18:0) | cytosol | 2.7.8.8 | g.2920.peg.1848 | -
Phosphatidylserine decarboxylase (n-C18:0) | H+ + phosphatidylserine (dioctadecanoyl, n-C18:0) -> CO2 + phosphatidylethanolamine (dioctadecanoyl, n-C18:0) | cytosol | 4.1.1.65 | g.2920.peg.1828 | -
1-octadecanoyl-sn-glycerol 3-phosphate O-acyltransferase (n-C18:0) | 1-octadecanoyl-sn-glycerol 3-phosphate + Octadecanoyl-ACP (n-C18:0ACP) -> acyl carrier protein + 1,2-dioctadecanoyl-sn-glycerol 3-phosphate | cytosol | 2.3.1.51 | g.2920.peg.3516 or g.2920.peg.1102 or g.2920.peg.3594 | -
Lysophospholipase L1 (2-acylglycerophosphotidate, n-C18:0) | 1-octadecanoyl-sn-glycerol 3-phosphate + H2O -> Glycerol 3-phosphate + H+ + octadecanoate (n-C18:0) | cytosol | 3.1.1.5 | g.2920.peg.1930 | -
glycerol-3-phosphate acyltransferase (C18:1) | Glycerol 3-phosphate + cis-octadec-11-enoyl-[acyl-carrier protein] (n-C18:1) -> 1-octadec-11-enoyl-sn-glycerol 3-phosphate + acyl carrier protein | cytosol | 2.3.1.15 | g.2920.peg.1036 or (g.2920.peg.3503 and g.2920.peg.1071) | -
1-octadec-7-enoyl-sn-glycerol 3-phosphate O-acyltransferase (n-C18:1) | 1-octadec-11-enoyl-sn-glycerol 3-phosphate + cis-octadec-11-enoyl-[acyl-carrier protein] (n-C18:1) -> acyl carrier protein + 1,2-dioctadec-11-enoyl-sn-glycerol 3-phosphate | cytosol | 2.3.1.51 | g.2920.peg.3516 or g.2920.peg.3594 or g.2920.peg.1102 | -
CDP-diacylglycerol synthetase (n-C18:1) | CTP + H+ + 1,2-dioctadec-11-enoyl-sn-glycerol 3-phosphate -> CDP-1,2-dioctadec-11-enoylglycerol + Diphosphate | cytosol | 2.7.7.41 | g.2920.peg.3280 or g.2920.peg.3000 | -
Phosphatidylglycerol synthase (n-C18:1) | CDP-1,2-dioctadec-11-enoylglycerol + Glycerol 3-phosphate -> CMP + H+ + Phosphatidylglycerophosphate (dioctadec-11-enoyl, n-C18:1) | cytosol | 2.7.8.5 | g.2920.peg.3343 or g.2920.peg.972 | -
phosphatidylglycerol phosphate phosphatase (n-C18:1) | H2O + Phosphatidylglycerophosphate (dioctadec-11-enoyl, n-C18:1) -> Phosphatidylglycerol (dioctadec-11-enoyl, n-C18:1) + phosphate | cytosol | 3.1.3.27 | g.2920.peg.3868 | -
Phosphatidylserine syntase (n-C18:1) | CDP-1,2-dioctadec-11-enoylglycerol + L-serine -> CMP + H+ + phosphatidylserine (dioctadec-11-enoyl, n-C18:1) | cytosol | 2.7.8.8 | g.2920.peg.1848 | -
Phosphatidylserine decarboxylase (n-C18:1) | H+ + phosphatidylserine (dioctadec-11-enoyl, n-C18:1) -> CO2 + phosphatidylethanolamine (dioctadec-11-enoyl, n-C18:1) | cytosol | 4.1.1.65 | g.2920.peg.1828 | -
Lysophospholipase L1 (2-acylglycerophosphotidate, n-C18:1) | 1-octadec-11-enoyl-sn-glycerol 3-phosphate + H2O -> Glycerol 3-phosphate + H+ + octadecenoate (n-C18:1) | cytosol | 3.1.1.5 | g.2920.peg.1930 | -
anteisopentadecanoyl-glycerol-3-phosphate O-acyltransferase | fa4coa,Anteiso-C15:0 CoA Anteisopentadecanoyl-CoA + Glycerol 3-phosphate + H+ -> 1-anteisopentadecanoyl-sn-glycerol 3-phosphate (12-methyl-tetradecanoyl, anteiso-C15) + CoA | cytosol | 2.3.1.15 | g.2920.peg.1036 or (g.2920.peg.1071 and g.2920.peg.3503) | -
anteisopentadecanoyl-1-acylglycerol-3-phosphate O-acyltransferase | 1-anteisopentadecanoyl-sn-glycerol 3-phosphate (12-methyl-tetradecanoyl, anteiso-C15) + fa4coa,Anteiso-C15:0 CoA Anteisopentadecanoyl-CoA -> CoA + H+ + 1,2-dianteisopentadecanoyl-sn-glycerol 3-phosphate (12-methyl-tetradecanoyl, anteiso-C15) | cytosol | 2.3.1.51 | g.2920.peg.3516 or g.2920.peg.3594 or g.2920.peg.1102 | -
anteisopentadecanoyl-phosphatidate cytidylyltransferase | CTP + H+ + 1,2-dianteisopentadecanoyl-sn-glycerol 3-phosphate (12-methyl-tetradecanoyl, anteiso-C15) -> CDP-1,2-dianteisopentadecanoylglycerol (12-methyl-tetradecanoyl, anteiso-C15) + Diphosphate | cytosol | 2.7.7.41 | g.2920.peg.3280 or g.2920.peg.3000 | -
anteisopentadecanoyl-CDPdiacylglycerolsn-glycerol-3-phosphate 3-phosphatidyltransferase | CDP-1,2-dianteisopentadecanoylglycerol (12-methyl-tetradecanoyl, anteiso-C15) + Glycerol 3-phosphate -> CMP + H+ + Phosphatidylglycerophosphate (12-methyl-tetradecanoyl, anteiso-C15) | cytosol | 2.7.8.5 | g.2920.peg.972 or g.2920.peg.3343 | -
anteisopentadecanoyl-Phosphatidylglycerophosphate phosphohydrolase | H2O + Phosphatidylglycerophosphate (12-methyl-tetradecanoyl, anteiso-C15) -> Phosphatidylglycerol (12-methyl-tetradecanoyl, anteiso-C15) + phosphate | cytosol | 3.1.3.27 | g.2920.peg.3868 | -
anteisopentadecanoyl-CDPdiacylglycerol-serine O-phosphatidyltransferase | CDP-1,2-dianteisopentadecanoylglycerol (12-methyl-tetradecanoyl, anteiso-C15) + L-serine -> CMP + H+ + Phosphatidylserine (12-methyl-tetradecanoyl, anteiso-C15) | cytosol | 2.7.8.8 | g.2920.peg.1848 | -
anteisopentadecanoyl-phosphatidylserine decarboxylase | H+ + Phosphatidylserine (12-methyl-tetradecanoyl, anteiso-C15) -> CO2 + Phosphatidylethanolamine (12-methyl-tetradecanoyl, anteiso-C15) | cytosol | 4.1.1.65 | g.2920.peg.1828 | -
anteisoheptadecanoyl-glycerol-3-phosphate O-acyltransferase | fa12coa,Anteiso-C17:0 CoA Anteisoheptadecanoyl-CoA + Glycerol 3-phosphate -> 1-anteisoheptadecanoyl-sn-glycerol 3-phosphate (14-methyl-hexadecanoyl, anteiso-C17) + CoA | cytosol | 2.3.1.15 | g.2920.peg.1036 or (g.2920.peg.1071 and g.2920.peg.3503) | -
anteisoheptadecanoyl-1-acylglycerol-3-phosphate O-acyltransferase | 1-anteisoheptadecanoyl-sn-glycerol 3-phosphate (14-methyl-hexadecanoyl, anteiso-C17) + fa12coa,Anteiso-C17:0 CoA Anteisoheptadecanoyl-CoA -> CoA + 1,2-dianteisoheptadecanoyl-sn-glycerol 3-phosphate (14-methyl-hexadecanoyl, anteiso-C17) | cytosol | 2.3.1.51 | g.2920.peg.3594 or g.2920.peg.1102 or g.2920.peg.3516 | -
anteisoheptadecanoyl-phosphatidate cytidylyltransferase | CTP + H+ + 1,2-dianteisoheptadecanoyl-sn-glycerol 3-phosphate (14-methyl-hexadecanoyl, anteiso-C17) -> CDP-1,2-dianteisoheptadecanoylglycerol (14-methyl-hexadecanoyl, anteiso-C17) + Diphosphate | cytosol | 2.7.7.41 | g.2920.peg.3280 or g.2920.peg.3000 | -
anteisoheptadecanoyl-CDPdiacylglycerolsn-glycerol-3-phosphate 3-phosphatidyltransferase | CDP-1,2-dianteisoheptadecanoylglycerol (14-methyl-hexadecanoyl, anteiso-C17) + Glycerol 3-phosphate -> CMP + H+ + Phosphatidylglycerophosphate (14-methyl-hexadecanoyl, anteiso-C17) | cytosol | 2.7.8.5 | g.2920.peg.972 or g.2920.peg.3343 | -
anteisoheptadecanoyl-Phosphatidylglycerophosphate phosphohydrolase | H2O + Phosphatidylglycerophosphate (14-methyl-hexadecanoyl, anteiso-C17) -> Phosphatidylglycerol (14-methyl-hexadecanoyl, anteiso-C17) + phosphate | cytosol | 3.1.3.27 | g.2920.peg.3868 | -
anteisoheptadecanoyl-CDPdiacylglycerol-serine O-phosphatidyltransferase | CDP-1,2-dianteisoheptadecanoylglycerol (14-methyl-hexadecanoyl, anteiso-C17) + L-serine -> CMP + H+ + Phosphatidylserine (14-methyl-hexadecanoyl, anteiso-C17) | cytosol | 2.7.8.8 | g.2920.peg.1848 | -

Subsystem: Glycerophospholipid metabolism